One subsystem of 2572075.3 (emmamglass/Bacterial_Pathogens_GENRE_Database), a genome-scale metabolic model of Campylobacter jejuni: 6 reactions and 6 genes.
The model file names no subsystems; reactions are grouped by the subsystem or pathway that their identifiers have in BiGG, VMH, KEGG or MetaCyc, so a group may be only a fragment of its pathway.
Identifiers like meb:Abm4_1633 are KEGG genes, often of other species, which seem to stand in for this genome's matching genes.

reaction | equation | compartment | EC | gene rule | PMID
Hydrogen:Coenzyme F420 Oxidoreductase | Coenzyme F420 + H2 + H+ ⇌ Reduced coenzyme F420 | cytosol | 1.12.98.1 | meb:Abm4_1633 | -
Fructose-Bisphosphate Aldolase, Putative | Glycerone-phosphate + Glyceraldehyde3-phosphate ⇌ D-fructose-1,6-bisphosphate | cytosol | 4.1.2.13 | cje:Cj0597 | -
Fructose-1,6-Bisphosphatase, Putative / D-Fructose-1,6-Bisphosphate 1-Phosphohydrolase, Putative / Fbpase, Putative | H2O + D-fructose-1,6-bisphosphate ⇌ Phosphate + D-fructose-6-phosphate | cytosol | 3.1.3.11 | cjq:UC78_0801 | -
5,10-methylenetetrahydromethanopterin:glycine hydroxymethyltransferase | H4MPT + L-Serine ⇌ 5,10-Methylenetetrahydromethanopterin + H2O + Glycine | cytosol | 2.1.2.-, 2.1.2.1 | cje:Cj0402 | -
carbon-monoxide,water:ferredoxin oxidoreductase | CO2 + 3 H+ + Reducedferredoxin ⇌ CO + H2O + Oxidizedferredoxin | cytosol | 1.2.7.4 | mmd:GYY_08350 | -
Formate dehydrogenase (NADP+) | NADP + Formate → NADPH + CO2 | cytosol | 1.17.1.10, 1.2.1.43 | des:DSOUD_3426 | -

Subsystem: Methane metabolism